KBase model GCF_000015025.1: genome-scale metabolic model of Acidothermus cellulolyticus 11B

The model has 1015 reactions, 954 metabolites and 589 genes. Metabolites by compartment: cytosol 886, extracellular space 68.
The model file names no subsystems; reactions are grouped by the subsystem or pathway that their identifiers have in BiGG, VMH, KEGG or MetaCyc, so a group may be only a fragment of its pathway.

Subsystems (reactions, genes):
- Reactions with no subsystem: 226, 163
- Exchange and demand reactions: 71, 0
- Transport: 48, 34
- Purine metabolism: 42, 32
- Fatty acid biosynthesis: 36, 10
- Glycerophospholipid metabolism: 26, 6
- Pyrimidine metabolism: 23, 20
- Valine, leucine and isoleucine degradation: 21, 15
- Porphyrin and chlorophyll metabolism: 21, 14
- Arginine and proline metabolism: 20, 16
- Glycine, serine and threonine metabolism: 20, 21
- Phenylalanine, tyrosine and tryptophan biosynthesis: 19, 17
- Fatty acid elongation: 18, 6
- Transport, Inner Membrane: 18, 26
- Pentose phosphate pathway: 17, 15
- Lipopolysaccharide biosynthesis: 16, 0
- Glycolysis / Gluconeogenesis: 14, 18
- Alanine, aspartate and glutamate metabolism: 14, 15
- Folate biosynthesis: 12, 6
- Terpenoid backbone biosynthesis: 12, 8
- Ubiquinone and other terpenoid-quinone biosynthesis: 12, 3
- Citrate cycle (TCA cycle): 11, 8
- Pantothenate and CoA biosynthesis: 11, 8
- Histidine metabolism: 11, 11
- Amino sugar and nucleotide sugar metabolism: 11, 10
- Nicotinate and nicotinamide metabolism: 10, 11
- Propanoate metabolism: 10, 8
- Lipopolysaccharide Biosynthesis / Recycling: 10, 0
- Oxidative Phosphorylation: 9, 22
- Riboflavin metabolism: 9, 4
- Starch and sucrose metabolism: 9, 7
- Cysteine and methionine metabolism: 9, 9
- Pentose and glucuronate interconversions: 8, 7
- Valine, leucine and isoleucine biosynthesis: 8, 7
- Lysine biosynthesis: 8, 3
- Peptidoglycan biosynthesis: 7, 5
- Inositol phosphate metabolism: 7, 6
- Glyoxylate and dicarboxylate metabolism: 7, 8
- Inorganic Ion Transport and Metabolism: 6, 11
- Fructose and mannose metabolism: 6, 6
- Streptomycin biosynthesis: 6, 10
- beta-Alanine metabolism: 6, 7
- Vitamin B6 metabolism: 6, 7
- Thiamine metabolism: 6, 5
- One carbon pool by folate: 6, 3
- Fatty Acid Degradation: 6, 9
- Cofactor and Prosthetic Group Biosynthesis: 5, 6
- Tyrosine metabolism: 4, 3
- Galactose metabolism: 4, 5
- Carotenoid biosynthesis: 3, 1
- Methane metabolism: 3, 3
- Phenylalanine metabolism: 3, 5
- Nitrogen metabolism: 3, 5
- Carbon fixation in photosynthetic organisms: 3, 3
- Sulfur metabolism: 3, 1
- Pyruvate metabolism: 3, 3
- D-Glutamine and D-glutamate metabolism: 3, 3
- Biotin metabolism: 3, 3
- Benzoate degradation: 2, 3
- glycerol-3-phosphate to cytochrome bo oxidase electron transfer: 2, 1
- superpathway of chorismate metabolism: 2, 2
- Lysine degradation: 2, 3
- Citric Acid Cycle: 2, 2
- Glutathione metabolism: 2, 3
- adenosylcobalamin biosynthesis II (aerobic): 2, 2
- D-Alanine metabolism: 2, 1
- aerobic respiration I (cytochrome c): 2, 4
- long-chain fatty acid activation: 2, 2
- Valine, leucine, and isoleucine metabolism: 2, 2
- Glycerolipid metabolism: 2, 3
- Lipid A-core biosynthesis (E. coli K-12): 2, 0
- Cysteine Metabolism: 1, 2
- (aminomethyl)phosphonate degradation: 1, 1
- Taurine and hypotaurine metabolism: 1, 1
- Transport, Vacuolar: 1, 0
- Purine and Pyrimidine Biosynthesis: 1, 2
- Teichoic acid biosynthesis: 1, 1
- Peptidoglycan Metabolism: 1, 2
- Aminobenzoate degradation: 1, 1
- Transport, Outer Membrane Porin: 1, 2
- Oxidoreduction of electron transfer metabolites: 1, 14
- Lipids: 1, 2
- heterolactic fermentation: 1, 1
- ATP biosynthesis: 1, 6
- Butanoate metabolism: 1, 3
- acetoin degradation: 1, 2
- ophiobolin F biosynthesis: 1, 1
- enterobacterial common antigen biosynthesis: 1, 1
- Quinone Biosynthesis: 1, 1
- pyruvate fermentation to hexanol (engineered): 1, 2
- Synthesis and degradation of ketone bodies: 1, 1
- Central Metabolism: 1, 2
- Carbon fixation pathways in prokaryotes: 1, 2
- superpathway of cytosolic glycolysis (plants), pyruvate dehydrogenase and TCA cycle: 1, 1
- Channel-type facilitator: 1, 2
- Styrene degradation: 1, 1
- trehalose biosynthesis I: 1, 1
- Inositol Metabolism: 1, 1
- Nucleotide Metabolism: 1, 1
- arsenic detoxification (mammals): 1, 1
- superpathway of histidine, purine, and pyrimidine biosynthesis: 1, 2
- Tryptophan metabolism: 1, 1
- sedoheptulose bisphosphate bypass: 1, 1
- pentose phosphate pathway (oxidative branch) I: 1, 1
- Fatty acid activation: 1, 2
- Alternate Carbon Metabolism: 1, 1
- D-arabinose degradation II: 1, 0
- L-lysine biosynthesis I: 1, 0
- Fatty acid synthesis: 1, 0
- Threonine and Lysine Metabolism: 1, 0
- Transport, extracellular: 1, 0

Biomass reaction GramNegativeBiomass auto biomass: 35.5403 H2O + 40.1102 ATP + 0.00309647 NAD + 0.00309647 NADP + 0.00309647 CoA + 0.00309647 FAD + 0.00309647 Pyridoxal phosphate + 0.00309647 S-Adenosyl-L-methionine + 0.219088 L-Glutamate + 0.00309647 Heme + 0.00309647 Mn2+ + 0.50987 Glycine + 0.00309647 Zn2+ + 0.427934 L-Alanine + 0.135407 GTP + 0.285438 L-Lysine + 0.200831 L-Aspartate + 0.00309647 GSH + 0.00309647 Sulfate + 0.246697 L-Arginine + 0.0841036 CTP + 0.219088 L-Glutamine + 0.179456 L-Serine + 0.00309647 TPP + 0.00309647 Cu2+ + 0.127801 L-Methionine + 0.0908319 UTP + 0.00309647 Ca2+ + 0.0472019 L-Tryptophan + 0.154519 L-Phenylalanine + 0.120677 L-Tyrosine + 0.0761465 L-Cysteine + 0.00309647 Tetrahydrofolate + 0.00309647 Cl- + 0.375389 L-Leucine + 0.0106038 dATP + 0.00309647 Putrescine + 0.0792636 L-Histidine + 0.184355 L-Proline + 0.200831 L-Asparagine + 0.00309647 Co2+ + 0.352233 L-Valine + 0.211073 L-Threonine + 0.00309647 Calomide + 0.00309647 10-Formyltetrahydrofolate + 0.00309647 K+ + 0.00309647 Riboflavin + 0.0214319 dGTP + 0.00309647 Mg + 0.00309647 Spermidine + 0.241799 L-Isoleucine + 0.00309647 5-Methyltetrahydrofolate + 0.0214319 dCTP + 0.0106038 TTP + 0.00309647 Siroheme + 0.0250106 Bactoprenyl diphosphate + 0.00309647 Fe2+ + 0.00309647 fe3 + 0.00309647 ACP + 0.00309647 2-Demethylmenaquinone 8 + 0.0250106 core oligosaccharide lipid A + 0.00309647 Menaquinone 8 + 0.010648 phosphatidylethanolamine dioctadecanoyl + 0.010648 Phosphatidylglycerol dioctadecanoyl + 0.00309647 Ubiquinone-8 + 0.0250106 Peptidoglycan polymer (n subunits) + 0.010648 Diisoheptadecanoylphosphatidylethanolamine + 0.010648 Dianteisoheptadecanoylphosphatidylethanolamine + 0.010648 Diisoheptadecanoylphosphatidylglycerol + 0.010648 Dianteisoheptadecanoylphosphatidylglycerol + 0.010648 Stearoylcardiolipin (B. subtilis) + 0.010648 Isoheptadecanoylcardiolipin (B. subtilis) + 0.010648 Anteisoheptadecanoylcardiolipin (B. subtilis) + Protein biosynthesis + DNA replication + RNA transcription => 40 ADP + 39.9969 Phosphate + 0.48459 PPi + 40 H+ + 0.00309647 Dimethylbenzimidazole + 0.00309647 Cobinamide + Biomass + 0.00309647 apo-ACP + 0.0250106 Peptidoglycan polymer (n-1 subunits)